Lipids in an organism or community that the file does not name
Subsystem of NT5037 (franciscozorrilla/melanie_screen_GEMs), a genome-scale metabolic model of an organism or community that the file does not name. It holds 5 reactions and 5 genes.
The model file names no subsystems; reactions are grouped by the subsystem or pathway that their identifiers have in BiGG, VMH, KEGG or MetaCyc, so a group may be only a fragment of its pathway.

- Acetyl-CoA + Decanoyl CoA ⇌ 3-Oxododecanoyl-CoA + Coenzyme A in the cytosol. Acetyl CoA C acyltransferase  decanoyl CoA (EC 2.3.1.16), no gene assigned.
- Acetyl-CoA + Dodecanoyl CoA n C120CoA ⇌ 3-Oxotetradecanoyl-CoA + Coenzyme A in the cytosol. Acetyl CoA C acyltransferase  dodecanoyl CoA, no gene assigned.
- Nicotinamide adenine dinucleotide + Decanoyl CoA ⇌ Trans-Dec-2-enoyl-CoA + H+ + Nicotinamide adenine dinucleotide - reduced in the cytosol. Acyl CoA dehydrogenase  decanoyl CoA (EC 1.1.1, 1.3.99.3), encoded by NC_014376_1_3881.
- Nicotinamide adenine dinucleotide + Dodecanoyl CoA n C120CoA ⇌ H+ + Nicotinamide adenine dinucleotide - reduced + Trans Dodec 2 enoyl CoA in the cytosol. Acyl CoA dehydrogenase  dodecanoyl CoA, encoded by NC_014376_1_3881.
- Acetyl-CoA + 17 H+ + 6 Malonyl-CoA + 12 Nicotinamide adenine dinucleotide phosphate - reduced → 6 CO2 + 7 Coenzyme A + 5 H2O + 12 Nicotinamide adenine dinucleotide phosphate + Tetradecanoate (n-C14:0) in the cytosol. B-ketoacyl synthetase (n-C14:0) (EC 2.3.1.41), encoded by (NC_014376_1_34 and NC_014376_1_35 and NC_014376_1_36) or (NC_014376_1_31 and NC_014376_1_34 and NC_014376_1_35 and NC_014376_1_36).